Reactions with no subsystem in an organism or community that the file does not name
Subsystem of 136 (SBRG/bigg_models), a genome-scale metabolic model of an organism or community that the file does not name. It holds 32 reactions and 25 genes.

1. Lysine 2,3-aminomutase, EC 5.4.3.2
   L-Lysine => (3S)-3,6-Diaminohexanoate  (cytosol)
   Genes: ECIAI39_4611

2. Sucrose hydrolyzing enzyme, EC 2.4.1.10, 2.4.1.4, 2.4.1.9
   H2O + Sucrose => D-Fructose + D-Glucose  (cytosol)
   Genes: scrB

3. 6 deoxy 5 ketofructose 1 phosphate synthase 2 (from fdp), EC 2.2.1.11
   D-Fructose 1,6-bisphosphate + Methylglyoxal => Glyceraldehyde 3-phosphate + 6-deoxy-5-ketofructose 1-phosphate  (cytosol)
   Genes: fbp2

4. Nucleoside-triphosphatase (UTP), EC 3.1.3.2, 3.6.1.15, 3.6.1.39
   H2O + UTP => UDP + Phosphate + H+  (cytosol)
   Genes: ntpd2

5. LPS heptose kinase II (LPS core synthesis)
   ATP + heptosyl-phospho-heptosyl-heptosyl-kdo2-lipidA => ADP + phospho-heptosyl-phospho-heptosyl-heptosyl-kdo2-lipidA + H+  (cytosol)
   Genes: rfaY

6. Glucosyltransferase II (LPS core synthesis)
   UDPglucose + galactosyl-glucosyl-inner core oligosaccharide lipid A => glucosyl-galactosyl-glucosyl-inner core oligosaccharide lipid A + UDP + H+  (cytosol)
   Genes: rfaI

7. Glucosyltransferase III (LPS core synthesis)
   UDPglucose + glucosyl-galactosyl-glucosyl-inner core oligosaccharide lipid A => UDP + glucosyl-glucosyl-galactosyl-glucosyl-inner core oligosaccharide lipid A + H+  (cytosol)
   Genes: ECIAI39_4144

8. 2,3-dehydroadipyl-CoA hydratase, EC 4.2.1.17
   H2O + 2,3-dehydroadipyl-CoA => (3S)-3-Hydroxyadipyl-CoA  (cytosol)
   Genes: fadB or fadJ

9. N-Acetylneuraminate pyruvate-lyase, EC 2.5.1.56
   N-Acetyl-D-mannosamine + Phosphoenolpyruvate + H2O => N-Acetylneuraminate + Phosphate  (cytosol)
   Genes: ECIAI39_3443

10. CTP:N-acylneuraminate cytidylyltransferase, EC 2.7.7.43
   N-Acetylneuraminate + CTP => Diphosphate + CMP-N-acetylneuraminate  (cytosol)
   Genes: ECIAI39_3442

11. Acyl-CoA dehydrogenase (hexadecanoyl-CoA)
   Palmitoyl-CoA (n-C16:0CoA) + NAD+ => H+ + NADH + trans-Hexadec-2-enoyl-CoA  (cytosol)
   Genes: ECIAI39_0431

12. HISD
   L-Histidine => Urocanate + Ammonium  (cytosol)
   Genes: ECIAI39_0694

13. Imidazolonepropionase, EC 3.5.2, 3.5.2.7
   4-Imidazolone-5-propanoate + H2O => N-Formimidoyl-L-glutamate + H+  (cytosol)
   Genes: ECIAI39_0691

14. Formimidoylglutamase, EC 3.5.3.8
   H+ + N-Formimidoyl-L-glutamate + H2O => Formamide + L-Glutamate  (cytosol)
   Genes: ECIAI39_0692

15. Ec_biomass_iJO1366_WT_53p95M
   54.12 ATP [cytosol] + 0.000223 Riboflavin [cytosol] + 0.004952 Calcium [cytosol] + 0.246506 L-Threonine [cytosol] + 0.001961 Phosphatidylglycerol (dioctadec-11-enoyl, n-C18:1) [periplasm] + 0.000223 Reduced glutathione [cytosol] + 0.437778 L-Leucine [cytosol] + 0.002944 cardiolipin (tetrahexadecanoyl, n-C16:0) [periplasm] + 0.000223 Siroheme [cytosol] + 0.000223 FAD [cytosol] + 0.024805 dATP [cytosol] + 0.234232 L-Aspartate [cytosol] + 2e-06 Biotin [cytosol] + 0.025612 dGTP [cytosol] + 0.092056 L-Histidine [cytosol] + 4.5e-05 NADH [cytosol] + 0.000674 Cu2+ [cytosol] + 0.004952 Chloride [cytosol] + 0.000112 NADP+ [cytosol] + 0.209684 L-Serine [cytosol] + 0.129799 CTP [cytosol] + 0.000223 5,6,7,8-Tetrahydrofolate [cytosol] + 0.000658 Mn2+ [cytosol] + 2.4e-05 Co2+ [cytosol] + 0.004439 Phosphatidylglycerol (dihexadec-9-enoyl, n-C16:1) [cytosol] + 0.499149 L-Alanine [cytosol] + 0.088988 L-Cysteine [cytosol] + 0.006744 Spermidine [cytosol] + 0.28742 L-Arginine [cytosol] + 0.004126 Sulfate [cytosol] + 0.133993 L-Tyrosine [cytosol] + 0.000248 [4Fe-4S] iron-sulfur cluster [cytosol] + 0.005448 two disacharide linked murein units, tetrapeptide corsslinked tetrapeptide (A2pm->D-ala) (middle of chain) [periplasm] + 0.006388 Fe2+ [cytosol] + 0.000605 two disacharide linked murein units, tripeptide crosslinked tetrapeptide (A2pm->D-ala) (middle of chain) [periplasm] + 0.024805 dTTP [cytosol] + 0.004957 phosphatidylethanolamine (dioctadec-11-enoyl, n-C18:1) [cytosol] + 0.180021 L-Phenylalanine [cytosol] + 7e-06 Molybdate [cytosol] + 0.154187 Glycogen [cytosol] + 0.008253 magnesium [cytosol] + 0.000324 Zinc [cytosol] + 0.009618 phosphatidylethanolamine (dihexadec-9enoyl, n-C16:1) [cytosol] + 0.000223 Ubiquinol-8 [cytosol] + 0.000223 Menaquinol 8 [cytosol] + 0.000223 Protoheme [cytosol] + 0.012747 phosphatidylethanolamine (dioctadec-11-enoyl, n-C18:1) [periplasm] + 0.333448 L-Lysine [cytosol] + 0.025612 dCTP [cytosol] + 0.03327 Putrescine [cytosol] + 0.234232 L-Asparagine [cytosol] + 0.000223 Adenosylcobalamin [cytosol] + 0.007428 Fe3+ [cytosol] + 3.1e-05 Malonyl-CoA [cytosol] + 0.001787 NAD+ [cytosol] + 0.000223 5,10-Methylenetetrahydrofolate [cytosol] + 48.7529 H2O [cytosol] + 0.000223 chorismate [cytosol] + 0.411184 L-Valine [cytosol] + 0.004892 Phosphatidylglycerol (dihexadecanoyl, n-C16:0) [periplasm] + 0.000223 Heme O [cytosol] + 0.255712 L-Glutamate [cytosol] + 0.00118 cardiolipin (tetraoctadec-11-enoyl, n-C18:1) [periplasm] + 9.8e-05 Succinyl-CoA [cytosol] + 0.000307 nickel [cytosol] + 2.5e-05 [2Fe-2S] iron-sulfur cluster [cytosol] + 0.024732 phosphatidylethanolamine (dihexadec-9enoyl, n-C16:1) [periplasm] + 0.000223 2-Demethylmenaquinol 8 [cytosol] + 0.214798 L-Proline [cytosol] + 0.255712 L-Glutamine [cytosol] + 0.008151 core oligosaccharide lipid A [extracellular] + 0.012366 phosphatidylethanolamine (dihexadecanoyl, n-C16:0) [cytosol] + 0.001345 two linked disacharide tripeptide murein units (uncrosslinked, middle of chain) [periplasm] + 0.000279 Acetyl-CoA [cytosol] + 0.00229 cardiolipin (tetrahexadec-9-enoyl, n-C16:1) [periplasm] + 0.055234 L-Tryptophan [cytosol] + 0.000116 bis-molybdopterin guanine dinucleotide [cytosol] + 7e-06 molybdopterin guanine dinucleotide [cytosol] + 0.012379 Ammonium [cytosol] + 0.005381 two linked disacharide tetrapeptide murein units (uncrosslinked, middle of chain) [periplasm] + 0.209121 GTP [cytosol] + 0.000223 Thiamine diphosphate [cytosol] + 5.5e-05 Undecaprenyl diphosphate [cytosol] + 0.282306 L-Isoleucine [cytosol] + 0.140101 UTP [cytosol] + 0.031798 phosphatidylethanolamine (dihexadecanoyl, n-C16:0) [periplasm] + 0.000223 S-Adenosyl-L-methionine [cytosol] + 0.000223 Enterochelin [cytosol] + 0.000223 10-Formyltetrahydrofolate [cytosol] + 3e-06 lipoate (protein bound) [cytosol] + 0.000223 Pyridoxal 5'-phosphate [cytosol] + 0.18569 potassium [cytosol] + 0.149336 L-Methionine [cytosol] + 0.005707 Phosphatidylglycerol (dihexadecanoyl, n-C16:0) [cytosol] + 0.000168 CoA [cytosol] + 0.000673 three disacharide linked murein units (tetrapeptide crosslinked tetrapeptide (A2pm->D-ala) & tetrapeptide corsslinked tetrapeptide (A2pm->D-ala)) (middle of chain) [periplasm] + 0.595297 Glycine [cytosol] + 0.002288 Phosphatidylglycerol (dioctadec-11-enoyl, n-C18:1) [cytosol] + 0.000223 5-Methyltetrahydrofolate [cytosol] + 0.003805 Phosphatidylglycerol (dihexadec-9-enoyl, n-C16:1) [periplasm] + 7e-06 molybdopterin cytosine dinucleotide [cytosol] + 0.000335 NADPH [cytosol] => 53.95 H+ [cytosol] + 53.95 ADP [cytosol] + 53.9459 Phosphate [cytosol] + 0.749831 Diphosphate [cytosol]

16. Ec_biomass_iJO1366_core_53p95M
   54.1248 ATP [cytosol] + 0.000223 Riboflavin [cytosol] + 0.005205 Calcium [cytosol] + 0.253687 L-Threonine [cytosol] + 0.019456 KDO(2)-lipid IV(A) [extracellular] + 0.450531 L-Leucine [cytosol] + 0.000341 Zinc [cytosol] + 0.000223 Siroheme [cytosol] + 0.000223 FAD [cytosol] + 0.026166 dATP [cytosol] + 0.241055 L-Aspartate [cytosol] + 2e-06 Biotin [cytosol] + 0.027017 dGTP [cytosol] + 0.094738 L-Histidine [cytosol] + 0.000709 Cu2+ [cytosol] + 0.005205 Chloride [cytosol] + 5.5e-05 Undecaprenyl diphosphate [cytosol] + 0.000447 NADP+ [cytosol] + 0.423162 L-Valine [cytosol] + 0.215792 L-Serine [cytosol] + 0.133508 CTP [cytosol] + 0.000223 5,6,7,8-Tetrahydrofolate [cytosol] + 0.000691 Mn2+ [cytosol] + 2.5e-05 Co2+ [cytosol] + 0.513689 L-Alanine [cytosol] + 0.004338 Sulfate [cytosol] + 0.137896 L-Tyrosine [cytosol] + 0.00026 [4Fe-4S] iron-sulfur cluster [cytosol] + 0.006715 Fe2+ [cytosol] + 0.026166 dTTP [cytosol] + 0.185265 L-Phenylalanine [cytosol] + 7e-06 Molybdate [cytosol] + 0.008675 magnesium [cytosol] + 0.054154 phosphatidylethanolamine (dihexadec-9enoyl, n-C16:1) [cytosol] + 0.027017 dCTP [cytosol] + 0.000223 Protoheme [cytosol] + 0.017868 phosphatidylethanolamine (dihexadecanoyl, n-C16:0) [cytosol] + 0.290529 L-Isoleucine [cytosol] + 0.612638 Glycine [cytosol] + 0.000223 5,10-Methylenetetrahydrofolate [cytosol] + 0.09158 L-Cysteine [cytosol] + 48.6015 H2O [cytosol] + 0.26316 L-Glutamate [cytosol] + 0.000323 nickel [cytosol] + 2.6e-05 [2Fe-2S] iron-sulfur cluster [cytosol] + 0.221055 L-Proline [cytosol] + 0.000223 2-Octaprenyl-6-hydroxyphenol [cytosol] + 0.02106 phosphatidylethanolamine (dihexadec-9enoyl, n-C16:1) [periplasm] + 0.26316 L-Glutamine [cytosol] + 0.343161 L-Lysine [cytosol] + 0.000576 CoA [cytosol] + 0.295792 L-Arginine [cytosol] + 0.056843 L-Tryptophan [cytosol] + 0.000122 bis-molybdopterin guanine dinucleotide [cytosol] + 0.013013 Ammonium [cytosol] + 0.215096 GTP [cytosol] + 0.000223 Thiamine diphosphate [cytosol] + 0.013894 two disacharide linked murein units, pentapeptide crosslinked tetrapeptide (A2pm->D-ala) (middle of chain) [periplasm] + 0.241055 L-Asparagine [cytosol] + 0.144104 UTP [cytosol] + 0.045946 phosphatidylethanolamine (dihexadecanoyl, n-C16:0) [periplasm] + 0.000223 S-Adenosyl-L-methionine [cytosol] + 0.000223 10-Formyltetrahydrofolate [cytosol] + 0.000223 Pyridoxal 5'-phosphate [cytosol] + 0.195193 potassium [cytosol] + 0.153686 L-Methionine [cytosol] + 0.007808 Fe3+ [cytosol] + 0.001831 NAD+ [cytosol] => 53.95 H+ [cytosol] + 53.95 ADP [cytosol] + 53.9457 Phosphate [cytosol] + 0.773903 Diphosphate [cytosol]

17. Nicotinate D-ribonucleotide synthase (ATP), EC 2.7.1.173
   ATP + Nicotinate D-ribonucleoside => ADP + Nicotinate D-ribonucleotide + H+  (cytosol)
   Genes: (ECIAI39_3052) or (ECIAI39_3048) or (ECIAI39_3051)

18. URFGTT, EC 2.1.1.163, 2.1.1.201
   2-Octaprenyl-6-methoxy-1,4-benzoquinone + S-Adenosyl-L-methionine => 2-Octaprenyl-3-methyl-6-methoxy-1,4-benzoquinone + S-Adenosyl-L-homocysteine + H+  (cytosol)
   Genes: ECIAI39_3162

19. L-sorbosone dehydrogenase
   D-Sorbitol 6-phosphate + NADP+ => Sorbose 1-phosphate + NADPH + H+  (cytosol)
   Genes: ECIAI39_4412

20. Acyl-CoA dehydrogenase (decanoyl-CoA), EC 1.3.99.3
   Decanoyl-CoA (n-C10:0CoA) + NAD+ => trans-Dec-2-enoyl-CoA + NADH + H+  (cytosol)
   Genes: ECIAI39_0431

21. Acyl-CoA dehydrogenase (dodecanoyl-CoA)
   Dodecanoyl-CoA (n-C12:0CoA) + NAD+ => NADH + trans-Dodec-2-enoyl-CoA + H+  (cytosol)
   Genes: ECIAI39_0431

22. Acyl-CoA dehydrogenase (hexanoyl-CoA), EC 1.3.1.44
   trans-Hex-2-enoyl-CoA + H+ + NADH => Hexanoyl-CoA (n-C6:0CoA) + NAD+  (cytosol)
   Genes: ECIAI39_0431

23. Acyl-CoA dehydrogenase (octanoyl-CoA), EC 1.3.99.3
   Octanoyl-CoA (n-C8:0CoA) + NAD+ => NADH + H+ + trans-Oct-2-enoyl-CoA  (cytosol)
   Genes: ECIAI39_0431

24. Acyl-CoA dehydrogenase (tetradecanoyl-CoA), EC 1.3.99.3
   Tetradecanoyl-CoA (n-C14:0CoA) + NAD+ => NADH + trans-Tetradec-2-enoyl-CoA + H+  (cytosol)
   Genes: ECIAI39_0431

25. Nicotinamide ribonucleotide phosphohydrolase, EC 3.1.3.-, 3.1.3.5
   H2O + NMN => N-Ribosylnicotinamide + Phosphate  (cytosol)
   Genes: (ECIAI39_3052) or (ECIAI39_3048) or (ECIAI39_3051)

26. Raffinose hydrolyzing enzyme, EC 3.2.1.26
   H2O + Raffinose => D-Fructose + Melibiose  (cytosol)
   Genes: ECIAI39_2966

27. 3-hydroxyisobutyryl-CoA hydrolase, EC 3.1.2.4
   (S)-3-Hydroxyisobutyryl-CoA + H2O => 3-Hydroxy-2-methylpropanoate + CoA + H+  (cytosol)
   Genes: ECIAI39_4672

28. (S)-Malate:(acceptor) oxidoreductase, EC 1.1.5.4
   FAD + L-Malate => Oxaloacetate + FADH2  (cytosol)
   Genes: ECIAI39_2347

29. S-adenosylmethione:2-demethylmenaquinone methyltransferase
   S-Adenosyl-L-methionine + 2-Demethylmenaquinone 8 => S-Adenosyl-L-homocysteine + H+ + Menaquinone 8  (cytosol)
   Genes: ECIAI39_3162

30. Phenylpyruvate:oxygen oxidoreductase (hydroxylating,decarboxylating), EC 1.13.11.27
   Phenylpyruvate + O2 => 2-Hydroxyphenylacetate + CO2  (cytosol)
   Genes: ECIAI39_4673

31. Cellobiose transport via PEP:Pyr PTS
   cellobiose [extracellular] + Phosphoenolpyruvate [cytosol] => Pyruvate [periplasm] + 6-Phospho-beta-D-glucosyl-(1,4)-D-glucose [cytosol]
   Genes: ECIAI39_1833

32. FFSDr
   Sucrose 6-phosphate + H2O => D-Glucose 6-phosphate + D-Fructose  (cytosol)
   Genes: ECIAI39_2966